EMBL GEMs Acholeplasma modicum ATCC 29102: Cysteine Metabolism
Organism: Acholeplasma modicum ATCC 29102
4 reactions and 4 genes.
The model file names no subsystems; reactions are grouped by the subsystem or pathway that their identifiers have in BiGG, VMH, KEGG or MetaCyc, so a group may be only a fragment of its pathway.

1. Sulfate adenyltransferase, EC 2.7.7.4
   ATP + GTP + H2O + Sulfate -> Adenosine 5'-phosphosulfate + GDP + Phosphate + Diphosphate  (cytosol)
   Genes: WP_026391786.1

2. Adenylyl-sulfate kinase, EC 2.7.1.25
   Adenosine 5'-phosphosulfate + ATP -> ADP + H+ + 3'-Phosphoadenylyl sulfate  (cytosol)
   Genes: WP_051615615.1

3. Phosphoadenylyl-sulfate reductase (thioredoxin), EC 1.8.4.8
   3'-Phosphoadenylyl sulfate + Reduced thioredoxin -> 2 H+ + Adenosine 3',5'-bisphosphate + Sulfite + Oxidized thioredoxin  (cytosol)
   Genes: WP_026391411.1

4. 3',5'-bisphosphate nucleotidase, EC 3.1.3.7
   H2O + Adenosine 3',5'-bisphosphate -> AMP + Phosphate  (cytosol)
   Genes: WP_026391385.1